Pathway: Chloroalkane and chloroalkene degradation - Clostridium felsineum DSM 793
KEGG pathway caun00625
Organism: Clostridium felsineum DSM 793 (Prokaryotes > Bacteria > Clostridia > Clostridium)
The steps and any description are KEGG's general ones. This genome's genes are matched to them by orthology.
Class: Metabolism > Xenobiotics biodegradation and metabolism

Reactions
* trans-3-Chloro-2-propene-1-ol => trans-3-Chloroallyl aldehyde. trans-3-Chloro-2-propene-1-ol + NAD+ <=> trans-3-Chloroallyl aldehyde + NADH + H+ (R05233, EC 1.1.1.1). Catalysed by S-(hydroxymethyl)glutathione dehydrogenase / alcohol dehydrogenase: adh (CLAUR_031890); acetaldehyde dehydrogenase / alcohol dehydrogenase: adhE_1 (CLAUR_007440), adhE_2 (CLAUR_046420).
* cis-3-Chloro-2-propene-1-ol => cis-3-Chloroallyl aldehyde. cis-3-Chloro-2-propene-1-ol + NAD+ <=> cis-3-Chloroallyl aldehyde + NADH + H+ (R05234, EC 1.1.1.1). Catalysed by S-(hydroxymethyl)glutathione dehydrogenase / alcohol dehydrogenase: adh; acetaldehyde dehydrogenase / alcohol dehydrogenase: adhE_1, adhE_2.
* Acetylene => Ethylene. Acetylene + Reduced ferredoxin + 2 H+ + ATP + H2O <=> Ethylene + Oxidized ferredoxin + ADP + Orthophosphate (R05496, EC 1.18.6.1). Catalysed by nitrogenase molybdenum-iron protein alpha chain: nifD_2 (CLAUR_024710); nitrogenase iron protein NifH: nifH1 (CLAUR_024720); nitrogenase molybdenum-iron protein beta chain: nifK (CLAUR_024700).
